Cyanoamino acid metabolism in Paracoccus denitrificans
Subsystem of Paracoccus_MinimalMedia_sMMO (Riemer1818/cattlelyst_models_2021), a genome-scale metabolic model of Paracoccus denitrificans. It holds 3 reactions and 4 genes.
The model file names no subsystems; reactions are grouped by the subsystem or pathway that their identifiers have in BiGG, VMH, KEGG or MetaCyc, so a group may be only a fragment of its pathway.

1. (5-Glutamyl)-peptide:amino-acid 5-glutamyltransferase, EC 2.3.2.2
   L-Glutamate + L-3-Cyanoalanine ⇌ H2O + gamma-Glutamyl-beta-cyanoalanine  (cytosol_0)
   Genes: fig|266.10.peg.4206

2. formamide hydro lyase cyanide forming, EC 2.7.1.59, 4.2.1.66, 5.1.3.8
   Formamide ⇌ H2O + HCN  (cytosol_0)
   Genes: fig|266.10.peg.4852 or fig|266.10.peg.3298

3. (Z)-phenylacetaldehyde-oxime hydro-lyase, EC 4.99.1.7
   (Z)-Phenylacetaldehyde oxime ⇌ H2O + Benzyl cyanide  (cytosol_0)
   Genes: fig|266.10.peg.2834